NAD de novo biosynthesis IV (anaerobic) in Akkermansia muciniphila
Subsystem of YL44 (AGStecher/OMM12-Resource), a genome-scale metabolic model of Akkermansia muciniphila. It holds 6 reactions and 3 genes.

- ATP + Nicotinamide ribonucleotide <=> PPi + NAD in the cytosol. ATP:nicotinamide-nucleotide adenylyltransferase (EC 2.7.7.18), no gene assigned. KEGG R00137; MetaNetX MNXR95841.
- Iminoaspartate + Glycerone-phosphate => 2 H2O + Phosphate + Quinolinate in the cytosol. glycerone phosphate:iminosuccinate alkyltransferase (cyclizing) (EC 2.5.1.72), encoded by QQR34232_1. KEGG R04292; MetaNetX MNXR103400.
- H+ + PRPP + Quinolinate => PPi + CO2 + Nicotinate ribonucleotide in the cytosol. Nicotinate-nucleotide:pyrophosphate phosphoribosyltransferase (carboxylating) (EC 2.4.2.19), encoded by QQR33409_1. KEGG R03348; MetaNetX MNXR101980.
- ATP + Nicotinate ribonucleotide <=> PPi + Deamido-NAD in the cytosol. ATP:nicotinamide-nucleotide adenylyltransferase (EC 2.7.7.18), no gene assigned. KEGG R03005; MetaNetX MNXR101978.
- NH3 + ATP + Deamido-NAD => PPi + 2 H+ + NAD + AMP in the cytosol. deamido-NAD+:ammonia ligase (AMP-forming) (EC 6.3.5.1), encoded by QQR32748_1. KEGG R00189; MetaNetX MNXR101897.
- H2O + ATP + L-Glutamine + Deamido-NAD => PPi + 2 H+ + NAD + L-Glutamate + AMP in the cytosol. Deamido-NAD+:L-glutamine amido-ligase (AMP-forming) (EC 6.3.5.1), encoded by QQR32748_1. KEGG R00257; MetaNetX MNXR97678.